Vitamins and Cofactor Biosynthesis in an organism or community that the file does not name
Subsystem of SRR9220699.asm1 (Gibbons-Lab/2021_microbiome_course_data), a genome-scale metabolic model of an organism or community that the file does not name. It holds 4 reactions and 2 genes.
The model file names no subsystems; reactions are grouped by the subsystem or pathway that their identifiers have in BiGG, VMH, KEGG or MetaCyc, so a group may be only a fragment of its pathway.

1. Hydroxymethylpyrimidine kinase (CTP) (HMPK2)
   4-Amino-5-hydroxymethyl-2-methylpyrimidine + CTP -> 4-Amino-2-methyl-5-phosphomethylpyrimidine + CDP + H+  (cytosol)
   Genes: k141_38_52
   MetaNetX MNXR143165

2. Hydroxymethylpyrimidine kinase (UTP) (HMPK3)
   4-Amino-5-hydroxymethyl-2-methylpyrimidine + UTP -> 4-Amino-2-methyl-5-phosphomethylpyrimidine + H+ + UDP  (cytosol)
   Genes: k141_38_52
   MetaNetX MNXR143166

3. Hydroxymethylpyrimidine kinase (GTP) (HMPK4)
   4-Amino-5-hydroxymethyl-2-methylpyrimidine + GTP -> 4-Amino-2-methyl-5-phosphomethylpyrimidine + GDP + H+  (cytosol)
   Genes: k141_38_52
   MetaNetX MNXR143167

4. Phosphopantothenate-cysteine ligase (PPNCL), EC 6.3.2.5
   D-4'-Phosphopantothenate + CTP + L-Cysteine -> N-((R)-4-Phosphopantothenoyl)-L-cysteine + CDP + H+ + Phosphate  (cytosol)
   Genes: k141_74_81
   MetaNetX MNXR103118

Genes: k141_38_52, k141_74_81